Mycolic Acid Biosynthesis in Mycobacterium tuberculosis H37Rv
Subsystem of sMtb_BiGG_Identifiers (Braden-Griebel/mycogeneexplorer), a genome-scale metabolic model of Mycobacterium tuberculosis H37Rv. It holds 5 reactions and 3 genes.
The model file names no subsystems; reactions are grouped by the subsystem or pathway that their identifiers have in BiGG, VMH, KEGG or MetaCyc, so a group may be only a fragment of its pathway.

- S-Adenosyl-L-methionine + cis-delta-37-methyl-keto-C59-acyl-ACP -> cis-keto-C60-meroacyl-ACP + S-Adenosyl-L-homocysteine in the cytosol. Mycolic Acid Cyclopropanation, encoded by mmaA2 [Rv0644c].
- cis-keto-C60-meroacyl-ACP + ATP + H2O -> Acyl-carrier protein + cis-keto-C60-meroacyl-AMP + Diphosphate in the cytosol. Fatty Acid Ligase AMP (mycolic acid), encoded by fadD32 [Rv3801c].
- cis-keto-C60-meroacyl-AMP + 2-carboxyl-C26-acyl-CoA + H2O + H+ + NADH -> AMP + CO2 + CoA + keto-mycolate C86 (26) + NAD+ in the cytosol. Mycolic Acid Condensation, encoded by pks13 [Rv3800c].
- ATP + H2O + 19,31-cp-C54-acyl-ACP -> Acyl-carrier protein + 19,31-cp-C52-acyl-AMP + Diphosphate in the cytosol. Fatty Acid Ligase AMP (mycolic acid), encoded by fadD32 [Rv3801c].
- 2-carboxyl-C26-acyl-CoA + H2O + H+ + 19,31-cp-C52-acyl-AMP + NADH -> AMP + CO2 + CoA + alpha-mycolate C78 (26) + NAD+ in the cytosol. Mycolic Acid Condensation, encoded by pks13 [Rv3800c].